Path2Models BMID000000140645: Glyoxylate and dicarboxylate metabolism
Organism: Bacillus pumilus (strain SAFR-032)
27 reactions and 41 genes.
The model assigns no subsystems; reactions are grouped by the KEGG pathway of their KEGG reaction, so a group may be only a fragment of its pathway. Arrows are two-way because the pipeline did not curate directions.

reaction | equation | compartment | EC | gene rule | PMID
isocitrate hydro-lyase (cis-aconitate-forming) | H2O + cis-aconitate(3-) ⇌ isocitrate(3-) | intracellular | 4.2.1.3 | acnA [BPUM_1699] | -
citrate hydro-lyase (cis-aconitate-forming) | H2O + cis-aconitate(3-) ⇌ citrate | intracellular | 4.2.1.3, 4.2.1.4 | acnA [BPUM_1699] or MetaCyc_GH6N_1754_MONOMER | -
acetyl-CoA:oxaloacetate C-acetyltransferase (thioester-hydrolysing) | H2O + acetyl-CoA(4-) + oxaloacetate ⇌ H(+) + CoA + citrate | intracellular | 2.3.3.1, 2.3.3.3, 4.1.3.7 | mmgD [BPUM_1848] or citZ [BPUM_2556] or MetaCyc_GH6N_1903_MONOMER or MetaCyc_GH6N_2614_MONOMER | -
Acetyl-CoA:acetyl-CoA C-acetyltransferase | CoA + acetoacetyl-CoA(4-) ⇌ 2 acetyl-CoA(4-) | intracellular | 2.3.1.16, 2.3.1.9 | BPUM_RS11830 [BPUM_2374] or BPUM_RS16720 [BPUM_3373] | -
L-Glutamate:ammonia ligase (ADP-forming) | H(+) + L-glutamine zwitterion + ADP + phosphate ⇌ NH4(+) + ATP + L-glutamate | intracellular | 6.3.1.2 | glnA [BPUM_1637] or BPUM_RS01420 [BPUM_0244] or glsA [BPUM_1374] or MetaCyc_GH6N_1692_MONOMER | -
L-glutamate:ferredoxin oxidoreductase (transaminating) | 2 H(+) + 2 reduced ferredoxin + 2-oxoglutarate + L-glutamine zwitterion ⇌ 2 oxidized ferredoxin + 2 L-glutamate | intracellular | 1.4.7.1 | MetaCyc_GH6N_659_MONOMER | -
glycine synthase | glycine + (6S)-5,6,7,8-tetrahydrofolate + NAD(+) ⇌ NADH(2-) + CO(2) + NH4(+) + (6R)-5,10-methylenetetrahydrofolate | intracellular | 1.4.4.2, 1.8.1.4, 2.1.2.10 | gcvH [BPUM_2938] or gcvT [BPUM_2189] or MetaCyc_GH6N_2246_MONOMER | -
Oxalate carboxy-lyase | H(+) + oxalate(2-) ⇌ CO(2) + formate | intracellular | 4.1.1.2 | BPUM_RS04110 [BPUM_0805] or BPUM_RS14525 [BPUM_2904] or MetaCyc_GH6N_841_MONOMER | -
Formate:NAD+ oxidoreductase | formate + NAD(+) ⇌ NADH(2-) + CO(2) | intracellular | 1.2.1.2 | - | -
(S)-malate:NAD+ oxidoreductase | H(+) + NADH(2-) + oxaloacetate ⇌ NAD(+) + (S)-malate | intracellular | 1.1.1.299, 1.1.1.37, 1.1.1.38 | mdh [BPUM_2554] or MetaCyc_GH6N_2612_MONOMER | -
(R)-Glycerate:NAD+ oxidoreductase | H(+) + NADH(2-) + 2-hydroxy-3-oxopropanoate ⇌ D-glycerate + NAD(+) | intracellular | 1.1.1.-, 1.1.1.60 | garR [BPUM_3559] | -
ATP:(R)-glycerate 3-phosphotransferase | H(+) + 3-phospho-D-glycerate + ADP ⇌ D-glycerate + ATP | intracellular | 2.7.1.31 | BPUM_RS17975 [BPUM_3630] or MetaCyc_GH6N_3711_MONOMER | -
(R)-Glycerate:NADP+ oxidoreductase | H(+) + 2-hydroxy-3-oxopropanoate + NADPH ⇌ D-glycerate + NADP(+) | intracellular | 1.1.1.60 | garR [BPUM_3559] or MetaCyc_GH6N_3640_MONOMER | -
glycolate:NADP+ oxidoreductase | H(+) + NADPH + glyoxylate ⇌ glycolate + NADP(+) | intracellular | 1.1.1.26, 1.1.1.79 | glcD [BPUM_1792] or BPUM_RS09010 [BPUM_1793] | -
Glycolate:oxygen 2-oxidoreductase | hydrogen peroxide + glyoxylate ⇌ glycolate + dioxygen | intracellular | 1.1.3.-, 1.1.3.15 | glcD [BPUM_1792] or BPUM_RS09010 [BPUM_1793] | -
Glycolate:NAD+ oxidoreductase | H(+) + NADH(2-) + glyoxylate ⇌ glycolate + NAD(+) | intracellular | 1.1.1.26, 1.1.1.29, 1.1.1.79 | glcD [BPUM_1792] or BPUM_RS09010 [BPUM_1793] | -
glycolate:acceptor 2-oxidoreductase | AH2 + glyoxylate ⇌ glycolate + an oxidized electron acceptor | intracellular | 1.1.99.14 | glcD [BPUM_1792] or BPUM_RS09010 [BPUM_1793] | -
meso-tartrate:NAD+ oxidoreductase | H(+) + NADH(2-) + 2-hydroxy-3-oxosuccinate(2-) ⇌ (2R,3S)-tartrate + NAD(+) | intracellular | 1.1.1.93, 1.3.1.7 | BPUM_RS02185 [BPUM_0399] or MetaCyc_GH6N_416_MONOMER | -
R06180 | H(+) + NADH(2-) + 2-hydroxy-3-oxosuccinate(2-) ⇌ NAD(+) + L-tartrate | intracellular | 1.1.1.93 | BPUM_RS02185 [BPUM_0399] or MetaCyc_GH6N_416_MONOMER | -
hydrogen-peroxide:hydrogen-peroxide oxidoreductase | 2 H2O + dioxygen ⇌ 2 hydrogen peroxide | intracellular | 1.11.1.21, 1.11.1.6 | BPUM_RS04620 [BPUM_0892] or katX [BPUM_3712] or MetaCyc_GH6N_947_MONOMER or MetaCyc_GH6N_3797_MONOMER | -
10-Formyltetrahydrofolate amidohydrolase | H2O + 10-formyltetrahydrofolate(2-) ⇌ H(+) + formate + (6S)-5,6,7,8-tetrahydrofolate | intracellular | 3.5.1.10 | purU [BPUM_1205] or MetaCyc_GH6N_1260_MONOMER | -
N-Formyl-L-methionine amidohydrolase | H2O + N-formyl-L-methioninate ⇌ formate + L-methionine zwitterion | intracellular | 3.5.1.31 | MetaCyc_GH6N_1526_MONOMER | -
5,10-Methylenetetrahydrofolate:glycine hydroxymethyltransferase | (6R)-5,10-methylenetetrahydrofolate + H2O + glycine ⇌ L-serine + (6S)-5,6,7,8-tetrahydrofolate | intracellular | 2.1.2.1 | glyA [BPUM_3335] or gcvT [BPUM_2189] or MetaCyc_GH6N_3417_MONOMER | -
L-Serine:glyoxylate aminotransferase | L-serine + glyoxylate ⇌ glycine + 3-hydroxypyruvate | intracellular | 2.6.1.45 | glyA [BPUM_3335] | -
Propanoyl-CoA:carbon-dioxide ligase (ADP-forming) | H(+) + (S)-methylmalonyl-CoA(5-) + ADP + phosphate ⇌ ATP + bicarbonate + propionyl-CoA(4-) | intracellular | 6.4.1.3 | BPUM_RS10670 [BPUM_2131] | -
4-hydroxy-2-oxoglutarate glyoxylate-lyase (pyruvate-forming) | pyruvate + glyoxylate ⇌ 4-hydroxy-2-oxoglutarate(2-) | intracellular | 4.1.1.3, 4.1.2.14, 4.1.3.16 | BPUM_RS16110 [BPUM_3243] | -
(3R)-3-Hydroxybutanoyl-CoA hydro-lyase | H2O + crotonoyl-CoA(4-) ⇌ (R)-3-hydroxybutanoyl-CoA(4-) | intracellular | 1.1.1.36, 4.2.1.55 | MetaCyc_GH6N_1836_MONOMER | -